Nucleotide Salvage Pathway in an organism or community that the file does not name
Subsystem of iEZ475 (AndrasHartmann/OptPipe), a genome-scale metabolic model of an organism or community that the file does not name. It holds 48 reactions and 48 genes.

1. ndk_2
   ATP C10H12N5O13P3 + GDP C10H12N5O11P2 => ADP C10H12N5O10P2 + GTP C10H12N5O14P3  (cytoplasm)
   Genes: ndk_2

2. adk_1
   ATP C10H12N5O13P3 + AMP C10H12N5O7P => 2 ADP C10H12N5O10P2  (cytoplasm)
   Genes: adk_1

3. nrdD_2
   GTP C10H12N5O14P3 + Reduced thioredoxin => H2O + Oxidized thioredoxin + DGTP C10H12N5O13P3  (cytoplasm)
   Genes: nrdD_2

4. ndk_3
   ATP C10H12N5O13P3 + DGDP C10H12N5O10P2 <=> ADP C10H12N5O10P2 + DGTP C10H12N5O13P3  (cytoplasm)
   Genes: ndk_3

5. r3.1.5.1 (r3_1_5_1)
   H2O + DGTP C10H12N5O13P3 => 3 Phosphate + Deoxyguanosine  (cytoplasm)
   Genes: r3.1.5.1

6. nucA_2
   H2O + IMP C10H11N4O8P => Phosphate + Inosine  (cytoplasm)
   Genes: nucA_2

7. r3.2.2.1_2 (r3_2_2_1_2)
   3 H+ + Phosphate + Inosine => Hypoxanthine + Alpha-D-Ribose 1-phosphate  (cytoplasm)
   Genes: r3.2.2.1_2

8. r2.4.2.8_1 (r2_4_2_8_1)
   5-Phospho-alpha-D-ribose 1-diphosphate + Hypoxanthine => Diphosphate + Xanthosine 5'-phosphate  (cytoplasm)
   Genes: r2.4.2.8_1

9. nucA_3
   H2O + Xanthosine 5'-phosphate => Phosphate + Xanthosine  (cytoplasm)
   Genes: nucA_3

10. r3.2.2.1_3 (r3_2_2_1_3)
   3 H+ + Phosphate + Xanthosine => Alpha-D-Ribose 1-phosphate + Xanthine  (cytoplasm)
   Genes: r3.2.2.1_3

11. amn
   H2O + AMP C10H12N5O7P => Alpha-D-Ribose 5-phosphate + Adenine  (cytoplasm)
   Genes: amn

12. r2.4.2.8_3 (r2_4_2_8_3)
   5-Phospho-alpha-D-ribose 1-diphosphate + Adenine => AMP C10H12N5O7P + Diphosphate  (cytoplasm)
   Genes: r2.4.2.8_3

13. nucA_11
   H2O + DGMP C10H12N5O7P => Phosphate + Deoxyguanosine  (cytoplasm)
   Genes: nucA_11

14. nucA_5
   H2O + CMP C9H12N3O8P => Phosphate + Cytidine  (cytoplasm)
   Genes: nucA_5

15. cmk_2
   ATP C10H12N5O13P3 + CMP C9H12N3O8P <=> ADP C10H12N5O10P2 + CDP C9H12N3O11P2  (cytoplasm)
   Genes: cmk_2

16. nrdF_10
   Reduced thioredoxin + CDP C9H12N3O11P2 => H2O + Oxidized thioredoxin + DCDP C9H12N3O10P2  (cytoplasm)
   Genes: nrdF_10

17. ndk_5
   ATP C10H12N5O13P3 + DCDP C9H12N3O10P2 <=> ADP C10H12N5O10P2 + DCTP C9H12N3O13P3  (cytoplasm)
   Genes: ndk_5

18. dcd_2
   H2O + DCTP C9H12N3O13P3 => DUTP C9H11N2O14P3 + Ammonia  (cytoplasm)
   Genes: dcd_2

19. dut
   H2O + DUTP C9H11N2O14P3 => Diphosphate + DUMP C9H11N2O8P  (cytoplasm)
   Genes: dut

20. thyA
   DUMP C9H11N2O8P + 5,10-Methylenetetrahydrofolate <=> DTMP C10H13N2O8P + 7,8-Dihydrofolate  (cytoplasm)
   Genes: thyA

21. tmk
   ATP C10H12N5O13P3 + DTMP C10H13N2O8P <=> ADP C10H12N5O10P2 + DTDP C10H13N2O11P2  (cytoplasm)
   Genes: tmk

22. ndk_12
   ATP C10H12N5O13P3 + DTDP C10H13N2O11P2 <=> ADP C10H12N5O10P2 + DTTP C10H13N2O14P3  (cytoplasm)
   Genes: ndk_12

23. nucA_7
   H2O + DTMP C10H13N2O8P => Phosphate + Thymidine C10H14N2O5  (cytoplasm)
   Genes: nucA_7

24. umk
   ATP C10H12N5O13P3 + DUMP C9H11N2O8P => ADP C10H12N5O10P2 + DUDP C9H11N2O11P2  (cytoplasm)
   Genes: umk

25. ndk_6
   ATP C10H12N5O13P3 + DUDP C9H11N2O11P2 <=> ADP C10H12N5O10P2 + DUTP C9H11N2O14P3  (cytoplasm)
   Genes: ndk_6

26. nucA_8
   H2O + DUMP C9H11N2O8P => Phosphate + Deoxyuridine  (cytoplasm)
   Genes: nucA_8

27. cmk_3
   ATP C10H12N5O13P3 + DCMP C9H12N3O7P <=> ADP C10H12N5O10P2 + DCDP C9H12N3O10P2  (cytoplasm)
   Genes: cmk_3

28. ndk_11
   ATP C10H12N5O13P3 + CDP C9H12N3O11P2 <=> ADP C10H12N5O10P2 + CTP C9H12N3O14P3  (cytoplasm)
   Genes: ndk_11

29. dcd_1
   CTP C9H12N3O14P3 => Ammonia + UTP C9H11N2O15P3  (cytoplasm)
   Genes: dcd_1

30. ndk_10
   ATP C10H12N5O13P3 + UDP C9H11N2O12P2 <=> ADP C10H12N5O10P2 + UTP C9H11N2O15P3  (cytoplasm)
   Genes: ndk_10

31. pyrG_1
   ATP C10H12N5O13P3 + Ammonia + UTP C9H11N2O15P3 => ADP C10H12N5O10P2 + Phosphate + CTP C9H12N3O14P3  (cytoplasm)
   Genes: pyrG_1

32. pyrR
   5-Phospho-alpha-D-ribose 1-diphosphate + Uracil <=> Diphosphate + UMP C9H11N2O9P  (cytoplasm)
   Genes: pyrR

33. pyrH
   ATP C10H12N5O13P3 + UMP C9H11N2O9P <=> ADP C10H12N5O10P2 + UDP C9H11N2O12P2  (cytoplasm)
   Genes: cmk_1

34. nrdF_4
   Reduced thioredoxin + UDP C9H11N2O12P2 => H2O + Oxidized thioredoxin + DUDP C9H11N2O11P2  (cytoplasm)
   Genes: nrdF_4

35. nucA_6
   H2O + UMP C9H11N2O9P => Phosphate + Uridine  (cytoplasm)
   Genes: nucA_6

36. thyX
   5,10-Methylenetetrahydrofolate + Flavin adenine dinucleotide reduced <=> 5,6,7,8-Tetrahydrofolate + Flavin adenine dinucleotide oxidized  (cytoplasm)
   Genes: thyX

37. adk_2
   ATP C10H12N5O13P3 + DAMP C10H12N5O6P <=> ADP C10H12N5O10P2 + DADP C10H12N5O9P2  (cytoplasm)
   Genes: adk_2

38. ndk_1
   ATP C10H12N5O13P3 + DADP C10H12N5O9P2 <=> ADP C10H12N5O10P2 + DATP C10H12N5O12P3  (cytoplasm)
   Genes: ndk_1

39. gmk_2
   ATP C10H12N5O13P3 + DGMP C10H12N5O7P <=> ADP C10H12N5O10P2 + DGDP C10H12N5O10P2  (cytoplasm)
   Genes: gmk_2

40. nrdD_1
   ATP C10H12N5O13P3 + Reduced thioredoxin => H2O + Oxidized thioredoxin + DATP C10H12N5O12P3  (cytoplasm)
   Genes: nrdD_1

41. nucA_1
   H2O + AMP C10H12N5O7P => Phosphate + Adenosine  (cytoplasm)
   Genes: nucA_1

42. r3.2.2.1_1 (r3_2_2_1_1)
   3 H+ + Phosphate + Adenosine => Adenine + Alpha-D-Ribose 1-phosphate  (cytoplasm)
   Genes: r3.2.2.1_1

43. nucA_9
   H2O + DCMP C9H12N3O7P => Phosphate + Deoxycytidine  (cytoplasm)
   Genes: nucA_9

44. nucA_10
   H2O + DAMP C10H12N5O6P => Phosphate + Deoxyadenosine  (cytoplasm)
   Genes: nucA_10

45. gmk_1
   ATP C10H12N5O13P3 + GMP C10H12N5O8P => ADP C10H12N5O10P2 + GDP C10H12N5O11P2  (cytoplasm)
   Genes: gmk_1

46. r2.4.2.8_2 (r2_4_2_8_2)
   5-Phospho-alpha-D-ribose 1-diphosphate + Guanine => Diphosphate + GMP C10H12N5O8P  (cytoplasm)
   Genes: r2.4.2.8_2

47. nucA_4
   H2O + GMP C10H12N5O8P => Phosphate + Guanosine  (cytoplasm)
   Genes: nucA_4

48. r3.2.2.1_4 (r3_2_2_1_4)
   3 H+ + Phosphate + Guanosine => Alpha-D-Ribose 1-phosphate + Guanine  (cytoplasm)
   Genes: r3.2.2.1_4

Genes: ndk_2, gmk_1, ndk_1, ndk_3, adk_1, nrdD_2, nrdF_10, nrdF_4, ndk_12, tmk, thyA, dut, ndk_6, dcd_2, ndk_5, ndk_11, ndk_10, cmk_1, nucA_2, r2.4.2.8_1, r3.2.2.1_1, r3.2.2.1_2, r2.4.2.8_3, amn, r2.4.2.8_2, nucA_11, r3.2.2.1_4, nucA_4, r3.2.2.1_3, nucA_5, nucA_6, cmk_2, pyrR, nucA_7, thyX, pyrG_1, dcd_1, umk, adk_2, cmk_3, gmk_2, nrdD_1, nucA_1, nucA_3, nucA_8, nucA_9, nucA_10, r3.1.5.1